One subsystem of AGORA2 Staphylococcus aureus M0055, a genome-scale metabolic model of Staphylococcus aureus M0055, version 2.01: 5 reactions and 6 genes.

reaction | equation | compartment | EC | gene rule | PMID
Hydroxymethylglutaryl CoA synthase | CoA + H+ + Hydroxymethylglutaryl-CoA ⇌ Acetoacetyl-CoA + Acetyl-CoA + H2O | cytosol | 2.3.3.10 | UEW_RS16495 or UEW_RS18800 | -
Mevalonate Kinase (ATP) Cytosol | ATP + (R)-mevalonate → (R)-5-phosphonatomevalonate(3-) + ADP + H+ | cytosol | - | UEW_RS05800 | -
Phosphomevalonate Kinase, Cytosol | (R)-5-phosphonatomevalonate(3-) + ATP → (R)-5-Diphosphomevalonate + ADP | cytosol | - | UEW_RS05810 | -
Diphosphomevalonate Decarboxylase, Cytosol | (R)-5-Diphosphomevalonate + ATP → ADP + CO2 + Isopentenyl diphosphate + phosphate | cytosol | - | UEW_RS05805 | -
Isopentenyl-Diphosphate D-Isomerase | Isopentenyl diphosphate ⇌ Dimethylallyl diphosphate | cytosol | 5.3.3.2 | UEW_RS15375 | -

Subsystem: Squalene and cholesterol synthesis